Glycerophospholipid metabolism in Desulfobacca acetoxidans (strain ATCC 700848 / DSM 11109 / ASRB2)
Subsystem of Path2Models BMID000000140546, a genome-scale metabolic model of Desulfobacca acetoxidans (strain ATCC 700848 / DSM 11109 / ASRB2). It holds 17 reactions and 29 genes.
The model assigns no subsystems; reactions are grouped by the KEGG pathway of their KEGG reaction, so a group may be only a fragment of its pathway. Arrows are two-way because the pipeline did not curate directions.

reaction | equation | compartment | EC | gene rule | PMID
MNXR58187_i: CDP-diacylglycerol:L-serine 3-phosphatidyltransferase | H(+) + CMP + 3-sn-phosphatidyl-L-serine <-> a CDP-diacylglycerol + L-serine | intracellular | 2.7.8.8 | Desac_2527 or MetaCyc_GHK9_2569_MONOMER | -
MNXR5890_i: CTP:phosphatidate cytidyltransferase | H(+) + diphosphate(3-) + a CDP-diacylglycerol <-> H(+) + a 1,2-diacylglycerol-3-phosphate + CTP(3-) | intracellular | 2.7.7.41 | Desac_2912 or MetaCyc_GHK9_2966_MONOMER | -
MNXR7806_i: acyl-CoA:1-acyl-sn-glycerol-3-phosphate 2-O-acyltransferase | a 1,2-diacylglycerol-3-phosphate + CoA <-> 1-acyl-sn-glycerol 3-phosphate + acyl-CoA | intracellular | 2.3.1.51 | Desac_0811 or Desac_2276 or MetaCyc_GHK9_824_MONOMER or MetaCyc_GHK9_2864_MONOMER | -
MNXR6027_i: acyl-CoA:sn-glycerol-3-phosphate 1-O-acyltransferase | CoA + 1-acyl-sn-glycerol 3-phosphate <-> acyl-CoA + sn-glycerol 3-phosphate(2-) | intracellular | 2.3.1.15 | Desac_0279 or Desac_1025 or MetaCyc_GHK9_281_MONOMER or MetaCyc_GHK9_1041_MONOMER | -
MNXR2803_i: sn-Glycero-3-phosphoethanolamine glycerophosphohydrolase | H2O + sn-glycero-3-phosphoethanolamine zwitterion <-> H(+) + ethanolamine + sn-glycerol 3-phosphate(2-) | intracellular | 3.1.4.2, 3.1.4.46 | Desac_1530 | -
MNXR57369_i: L-1-phosphatidylethanolamine:L-serine phosphatidyltransferase | ethanolamine + 3-sn-phosphatidyl-L-serine <-> sn-glycero-3-phosphoethanolamine zwitterion + L-serine | intracellular | 2.7.8.29 | Desac_0199 or Desac_2528 | -
MNXR56304_i: Phsophatidyl-L-serine carboxy-lyase | H(+) + 3-sn-phosphatidyl-L-serine <-> CO(2) + sn-glycero-3-phosphoethanolamine zwitterion | intracellular | 4.1.1.65 | Desac_0199 or Desac_2528 or MetaCyc_GHK9_201_MONOMER or MetaCyc_GHK9_2570_MONOMER | -
MNXR56801_i: S-Adenosyl-L-methionine:phosphatidylethanolamine N-methyltransferase | H(+) + S-adenosyl-L-homocysteine + phosphatidyl-N-methylethanolamine <-> S-adenosyl-L-methionine + sn-glycero-3-phosphoethanolamine zwitterion | intracellular | 2.1.1.17 | Desac_0447 | -
MNXR35594_i: S-Adenosyl-L-methionine:phosphatidyl-N-dimethylethanolamine N-methyltransferase | H(+) + a 1,2-diacyl-sn-glycero-3-phosphocholine + S-adenosyl-L-homocysteine <-> S-adenosyl-L-methionine + phosphatidyl-N,N-dimethylethanolamine | intracellular | 2.1.1.16, 2.1.1.71 | Desac_0447 | -
MNXR48573_i: S-Adenosyl-L-methionine:phosphatidyl-N-methylethanolamine N-methyltransferase | H(+) + S-adenosyl-L-homocysteine + phosphatidyl-N,N-dimethylethanolamine <-> S-adenosyl-L-methionine + phosphatidyl-N-methylethanolamine | intracellular | 2.1.1.16, 2.1.1.71 | Desac_0447 | -
MNXR22077_i: S-adenosyl-L-methionine:1,2-diacyl-sn-glycerol 3-amino-3-carboxypropyltransferase | H(+) + a diacylglycerolhomoserine + 5'-S-methyl-5'-thioadenosine <-> S-adenosyl-L-methionine + 1,2-diacyl-sn-glycerol | intracellular | - | Desac_0209 | -
MNXR22078_i: S-adenosylmethionine:diacylglycerylhomoserine N-methyltransferase (diacylglyceryl-N,N,N-trimethylhomoserine-forming) | 3 H(+) + a diacylglyceryl-N,N,N-trimethylhomoserine + 3 S-adenosyl-L-homocysteine <-> a diacylglycerolhomoserine + 3 S-adenosyl-L-methionine | intracellular | - | Desac_0210 | -
MNXR2438_i: sn-Glycerol-3-phosphate:NAD+ 2-oxidoreductase | H(+) + NADH(2-) + glycerone phosphate <-> sn-glycerol 3-phosphate(2-) + NAD(+) | intracellular | 1.1.1.261, 1.1.1.8, 1.1.1.94 | Desac_1520 | -
MNXR2439_i: sn-Glycerol-3-phosphate:NADP+ 2-oxidoreductase | H(+) + NADPH + glycerone phosphate <-> NADP(+) + sn-glycerol 3-phosphate(2-) | intracellular | 1.1.1.261, 1.1.1.94 | Desac_1520 or MetaCyc_GHK9_1547_MONOMER | -
MNXR56093_i: Phosphatidylglycerophosphate phosphohydrolase | H2O + 3-(3-sn-phosphatidyl)-sn-glycerol 1-phosphate <-> sn-glycerol 3-phosphate(2-) + phosphate | intracellular | 3.1.3.27 | Desac_2764 or MetaCyc_GHK9_2809_MONOMER | -
MNXR2802_i: sn-Glycero-3-phosphocholine glycerophosphohydrolase | H2O + L-alpha-glycerophosphocholine <-> H(+) + sn-glycerol 3-phosphate(2-) + choline | intracellular | 3.1.4.2, 3.1.4.46 | Desac_1530 | -
MNXR1099_i: CDP-diacylglycerol:sn-glycerol-3-phosphate 3-phosphatidyltransferase | H(+) + CMP + 3-(3-sn-phosphatidyl)-sn-glycerol 1-phosphate <-> a CDP-diacylglycerol + sn-glycerol 3-phosphate(2-) | intracellular | 2.7.8.5 | Desac_0715 or Desac_1151 or Desac_2498 or MetaCyc_GHK9_1170_MONOMER or MetaCyc_GHK9_2540_MONOMER | -

Genes: Desac_2527, MetaCyc_GHK9_2569_MONOMER, Desac_0811, Desac_2276, MetaCyc_GHK9_824_MONOMER, MetaCyc_GHK9_2864_MONOMER, Desac_0279, Desac_1025, MetaCyc_GHK9_281_MONOMER, MetaCyc_GHK9_1041_MONOMER, Desac_1530, Desac_1520, MetaCyc_GHK9_1547_MONOMER, Desac_2764, MetaCyc_GHK9_2809_MONOMER, Desac_2912, MetaCyc_GHK9_2966_MONOMER, Desac_0199, Desac_2528, MetaCyc_GHK9_201_MONOMER, MetaCyc_GHK9_2570_MONOMER, Desac_0447, Desac_0715, Desac_1151, Desac_2498, MetaCyc_GHK9_1170_MONOMER, MetaCyc_GHK9_2540_MONOMER, Desac_0209, Desac_0210